Cell wall biosynthesis in Escherichia coli P0304777 1
Subsystem of AGORA2 Escherichia coli P0304777 1, a genome-scale metabolic model of Escherichia coli P0304777 1, version 2.01. It holds 36 reactions and 22 genes.

1. Ethanolamine ammonia-lyase, EC 4.3.1.7
   Ethanolamine => Acetaldehyde + Ammonium  (cytosol)
   Genes: ECP03047771_RS13465 or ECP03047771_RS13460

2. glucosamine-1-phosphate N-acetyltransferase, EC 2.3.1.157
   Acetyl-CoA + D-Glucosamine 1-phosphate => N-Acetyl-D-glucosamine 1-phosphate + CoA + H+  (cytosol)
   Genes: 1116163.3.4178_5_4.peg

3. glutamine synthetase (uaaAgld), EC 6.3.1.2
   ATP + Ammonium + Undecaprenyl-diphospho-N-acetylmuramoyl-(N-acetylglucosamine)-L-alanyl-D-glutamyl-L-lysyl-D-alanyl-D-alanine => ADP + H+ + phosphate + Undecaprenyl-diphospho-N-acetylmuramoyl-(N-acetylglucosamine)-L-alanyl-D-glutaminyl-L-lysyl-D-alanyl-D-alanine  (cytosol)
   Genes: ECP03047771_RS21640

4. 3-hydroxybutyryl-CoA dehydrogenase, EC 1.1.1.157
   3-hydroxyadipyl-CoA + NAD+ => 2 H+ + NADH + 3-Oxoadipyl-CoA  (cytosol)

5. Hexadecanoyl(palmitoyl)-glycerol-3-phosphate O-acyltransferase
   Glycerol 3-phosphate + fa6coa,Iso-C16:0 CoA Isohexadecanoyl-CoA <=> 1-hexadecanoyl-sn-glycerol 3-phosphate + CoA  (cytosol)
   Genes: ECP03047771_RS22685 or (ECP03047771_RS17155 and ECP03047771_RS04840)

6. phosphoglucosamine mutase, EC 5.4.2.10
   D-Glucosamine 1-phosphate <=> D-Glucosamine 6-phosphate  (cytosol)
   Genes: 1116163.3.3535_3.peg

7. Stearoyl-glycerol-3-phosphate O-acyltransferase
   Glycerol 3-phosphate + Stearoyl-CoA (n-C18:0CoA) => 1-octadecanoyl-sn-glycerol 3-phosphate + CoA  (cytosol)
   Genes: ECP03047771_RS22685 or (ECP03047771_RS04840 and ECP03047771_RS17155)

8. Tetradecanoyl-CoA(myristoyl)-glycerol-3-phosphate O-acyltransferase
   Glycerol 3-phosphate + Tetradecanoyl-CoA (n-C14:0CoA) <=> 1-tetradecanoyl-sn-glycerol 3-phosphate + CoA  (cytosol)
   Genes: ECP03047771_RS22685 or (ECP03047771_RS17155 and ECP03047771_RS04840)

9. dTDP-4-amino-4,6-dideoxy-D-glucose transaminase, EC 2.6.1.59
   dTDP-4-dehydro-6-deoxy-alpha-D-glucose(2-) + L-glutamate => 2-Oxoglutarate + dTDP-4-amino-4,6-dideoxy-D-galactose  (cytosol)
   Genes: ECP03047771_RS21235

10. dTDP-4-amino-4,6-dideoxy-D-glucose acetyltransferase, EC 2.3.1.210
   Acetyl-CoA + dTDP-4-amino-4,6-dideoxy-D-galactose => CoA + dTDP-4-acetamido-4,6-dideoxy-D-galactose + H+  (cytosol)
   Genes: ECP03047771_RS21230

11. DTDP-4-Dehydrorhamnose 3, 5-Epimerase, EC 5.1.3.13
   dTDP-4-dehydro-6-deoxy-alpha-D-glucose(2-) => dTDP-4-dehydro-6-deoxy-L-mannose(2-)  (cytosol)

12. myristoyl-lipoteichoic acid synthesis (n=24), linked, N-acetylglucosamine substituted, EC 2.7.8.-
   Myristoyllipoteichoic acid (n=24), linked, unsubstituted + 24 UDP-N-acetyl-alpha-D-glucosamine(2-) <=> 24 H+ + Myristoyllipoteichoic acid (n=24), linked, N-acetyl-D-glucosamine + 24 UDP  (cytosol)
   Genes: ECP03047771_RS21200

13. palmitoyl-lipoteichoic acid synthesis (n=24), linked, N-acetylglucosamine substituted, EC 2.7.8.-
   Palmitoyllipoteichoic acid (n=24), linked, unsubstituted + 24 UDP-N-acetyl-alpha-D-glucosamine(2-) <=> 24 H+ + Palmitoyllipoteichoic acid (n=24), linked, N-acetyl-D-glucosamine + 24 UDP  (cytosol)
   Genes: ECP03047771_RS21200

14. stearoyl-lipoteichoic acid synthesis (n=24), linked, N-acetylglucosamine substituted, EC 2.7.8.-
   Stearoyllipoteichoic acid (n=24), linked, unsubstituted + 24 UDP-N-acetyl-alpha-D-glucosamine(2-) <=> 24 H+ + Stearoyllipoteichoic acid (n=24), linked, N-acetyl-D-glucosamine + 24 UDP  (cytosol)
   Genes: ECP03047771_RS21200

15. anteisopentadecanoyl-lipoteichoic acid synthesis (n=24), linked, N-acetylglucosamine substituted, EC 2.7.8.-
   Anteisopentadecanoyllipoteichoic acid (n=24), linked, unsubstituted + 24 UDP-N-acetyl-alpha-D-glucosamine(2-) <=> Anteisopentadecanoyllipoteichoic acid (n=24), linked, N-acetyl-D-glucosamine + 24 H+ + 24 UDP  (cytosol)
   Genes: ECP03047771_RS21200

16. anteisoheptadecanoyl-lipoteichoic acid synthesis (n=24), linked, N-acetylglucosamine substituted, EC 2.7.8.-
   Anteisoheptadecanoyllipoteichoic acid (n=24), linked, unsubstituted + 24 UDP-N-acetyl-alpha-D-glucosamine(2-) <=> Anteisoheptadecanoyllipoteichoic acid (n=24), linked, N-acetyl-D-glucosamine + 24 H+ + 24 UDP  (cytosol)
   Genes: ECP03047771_RS21200

17. isotetradecanoyl-lipoteichoic acid synthesis (n=24), linked, N-acetylglucosamine substituted, EC 2.7.8.-
   Isotetradecanoyllipoteichoic acid (n=24), linked, unsubstituted + 24 UDP-N-acetyl-alpha-D-glucosamine(2-) <=> 24 H+ + Isotetradecanoyllipoteichoic acid (n=24), linked, N-acetyl-D-glucosamine + 24 UDP  (cytosol)
   Genes: ECP03047771_RS21200

18. isopentadecanoyl-lipoteichoic acid synthesis (n=24), linked, N-acetylglucosamine substituted, EC 2.7.8.-
   Isopentadecanoyllipoteichoic acid (n=24), linked, unsubstituted + 24 UDP-N-acetyl-alpha-D-glucosamine(2-) <=> 24 H+ + Isopentadecanoyllipoteichoic acid (n=24), linked, N-acetyl-D-glucosamine + 24 UDP  (cytosol)
   Genes: ECP03047771_RS21200

19. isohexadecanoyl-lipoteichoic acid synthesis (n=24), linked, N-acetylglucosamine substituted, EC 2.7.8.-
   Isohexadecanoyllipoteichoic acid (n=24), linked, unsubstituted + 24 UDP-N-acetyl-alpha-D-glucosamine(2-) <=> 24 H+ + Isohexadecanoyllipoteichoic acid (n=24), linked, N-acetyl-D-glucosamine + 24 UDP  (cytosol)
   Genes: ECP03047771_RS21200

20. isoheptadecanoyl-lipoteichoic acid synthesis (n=24), linked, N-acetylglucosamine substituted, EC 2.7.8.-
   Isoheptadecanoyllipoteichoic acid (n=24), linked, unsubstituted + 24 UDP-N-acetyl-alpha-D-glucosamine(2-) <=> 24 H+ + Isoheptadecanoyllipoteichoic acid (n=24), linked, N-acetyl-D-glucosamine + 24 UDP  (cytosol)
   Genes: ECP03047771_RS21200

21. UDP-N-acetylenolpyruvoylglucosamine reductase, EC 1.1.1.158
   H+ + NADPH + UDP-N-acetyl-3-O-(1-carboxyvinyl)-D-glucosamine => NADP+ + UDP-N-acetylmuramate  (cytosol)
   Genes: ECP03047771_RS22240

22. UDP-N-acetylmuramoyl-L-alanine synthetase, EC 6.3.2.8
   L-alanine + ATP + UDP-N-acetylmuramate => ADP + H+ + phosphate + UDP-N-acetylmuramoyl-L-alanine  (cytosol)
   Genes: ECP03047771_RS24980

23. UDP-N-acetylmuramoyl-L-alanyl-D-glutamate synthetase, EC 6.3.2.9
   ATP + D-Glutamate + UDP-N-acetylmuramoyl-L-alanine => ADP + H+ + phosphate + UDP-N-acetylmuramoyl-L-alanyl-D-glutamate  (cytosol)
   Genes: ECP03047771_RS24965

24. UDP-N-acetylmuramoyl-L-alanyl-D-glutamyl-meso-2,6-diaminopimelate synthetase, EC 6.3.2.13
   meso-2,6-Diaminoheptanedioate + ATP + UDP-N-acetylmuramoyl-L-alanyl-D-glutamate => ADP + H+ + phosphate + UDP-N-acetylmuramoyl-L-alanyl-D-gamma-glutamyl-meso-2,6-diaminopimelate  (cytosol)
   Genes: ECP03047771_RS24950

25. UDP-N-acetylmuramoyl-L-alanyl-D-glutamyl-meso-2,6-diaminopimeloyl-D-alanyl-D-alanine synthetase, EC 6.3.2.15
   D-Alanyl-D-alanine + ATP + UDP-N-acetylmuramoyl-L-alanyl-D-gamma-glutamyl-meso-2,6-diaminopimelate => ADP + H+ + phosphate + UDP-N-acetylmuramoyl-L-alanyl-D-glutamyl-meso-2,6-diaminopimeloyl-D-alanyl-D-alanine  (cytosol)

26. phospho-N-acetylmuramoyl-pentapeptide-transferase (meso-2,6-diaminopimelate), EC 2.7.8.13
   Undecaprenyl phosphate + UDP-N-acetylmuramoyl-L-alanyl-D-glutamyl-meso-2,6-diaminopimeloyl-D-alanyl-D-alanine => Undecaprenyl-diphospho-N-acetylmuramoyl-L-alanyl-D-glutamyl-meso-2,6-diaminopimeloyl-D-alanyl-D-alanine + UMP  (cytosol)
   Genes: ECP03047771_RS24960

27. UDP-N-acetylglucosamine-N-acetylmuramyl-(pentapeptide)pyrophosphoryl-undecaprenol N-acetylglucosamine transferase, EC 2.4.1.227
   UDP-N-acetyl-alpha-D-glucosamine(2-) + Undecaprenyl-diphospho-N-acetylmuramoyl-L-alanyl-D-glutamyl-meso-2,6-diaminopimeloyl-D-alanyl-D-alanine => H+ + Undecaprenyl-diphospho-N-acetylmuramoyl-(N-acetylglucosamine)-L-ala-D-glu-meso-2,6-diaminopimeloyl-D-ala-D-ala + UDP  (cytosol)
   Genes: ECP03047771_RS24975

28. glutamine synthetase (uaagmda), EC 6.3.1.2
   ATP + Ammonium + Undecaprenyl-diphospho-N-acetylmuramoyl-(N-acetylglucosamine)-L-ala-D-glu-meso-2,6-diaminopimeloyl-D-ala-D-ala => ADP + H+ + phosphate + Undecaprenyl-diphospho-N-acetylmuramoyl-(N-acetylglucosamine)-L-alanyl-D-glutaminyl-meso-2,6-diaminopimeloyl-D-alanyl-D-alanine  (cytosol)
   Genes: ECP03047771_RS21640

29. Peptidoglycan subunit synthesis
   Peptidoglycan polymer (n-1 subunits) + H+ + Undecaprenyl-diphospho-N-acetylmuramoyl-(N-acetylglucosamine)-L-ala-D-glu-meso-2,6-diaminopimeloyl-D-ala-D-ala => Peptidoglycan polymer (n subunits) + CO2 + Undecaprenyl diphosphate  (cytosol)
   Genes: ECP03047771_RS25310 or ECP03047771_RS18825

30. undecaprenyl-diphosphatase, EC 3.6.1.27
   H2O + Undecaprenyl diphosphate => H+ + phosphate + Undecaprenyl phosphate  (cytosol)
   Genes: ECP03047771_RS17145

31. UDP-N-acetylglucosamine:undecaprenylphosphate N-acetylglucosamine -1-phosphate transferase, EC 2.7.8.33
   UDP-N-acetyl-alpha-D-glucosamine(2-) + Undecaprenyl phosphate => UMP + Undecaprenyl diphospho N-acetyl-glucosamine  (cytosol)
   Genes: ECP03047771_RS21200

32. phospho-N-acetylmuramoyl-pentapeptide-transferase (gamma-glutamate), EC 2.7.8.13
   UDP-N-acetylmuramoyl-L-alanyl-gamma-D-glutamyl-L-lysyl-D-alanyl-D-alanine + Undecaprenyl phosphate => Undecaprenyl-diphospho-N-acetylmuramoyl-L-alanyl-gamma-D-glutamyl-L-lysyl-D-alanyl-D-alanine + UMP  (cytosol)
   Genes: ECP03047771_RS24960

33. UDP-N-acetylglucosamine-N-acetylmuramyl-(pentapeptide)pyrophosphoryl-undecaprenol N-acetylglucosamine transferase, EC 2.4.1.227
   Undecaprenyl-diphospho-N-acetylmuramoyl-L-alanyl-gamma-D-glutamyl-L-lysyl-D-alanyl-D-alanine + UDP-N-acetyl-alpha-D-glucosamine(2-) => H+ + Undecaprenyl-diphospho-N-acetylmuramoyl-(N-acetylglucosamine)-L-alanyl-gamma-D-glutamyl-L-lysyl-D-alanyl-D-alanine + UDP  (cytosol)
   Genes: ECP03047771_RS24975

34. glutamine synthetase (uaaGgla), EC 6.3.1.2
   ATP + Ammonium + Undecaprenyl-diphospho-N-acetylmuramoyl-(N-acetylglucosamine)-L-alanyl-gamma-D-glutamyl-L-lysyl-D-alanyl-D-alanine => ADP + H+ + phosphate + Undecaprenyl-diphospho-N-acetylmuramoyl-(N-acetylglucosamine)-L-alanyl-D-isoglutaminyl-L-lysyl-D-alanyl-D-alanine  (cytosol)
   Genes: ECP03047771_RS21640

35. Undecaprenyl diphosphate synthase, EC 2.5.1.31
   Farnesyl diphosphate + 8 Isopentenyl diphosphate => 8 Diphosphate + Undecaprenyl diphosphate  (cytosol)
   Genes: ECP03047771_RS25425

36. URFGTT, EC 2.1.1.-
   2-Octaprenyl-6-methoxy-1,4-benzoquinone + S-Adenosyl-L-methionine => 2-Octaprenyl-3-methyl-6-methoxy-1,4-benzoquinone + S-Adenosyl-L-homocysteine + H+  (cytosol)
   Genes: 1116163.3.4272_13.peg